AGORA2 Bacillus thuringiensis serovar konkukian str 97 27: Arginine and proline metabolism
Organism: Bacillus thuringiensis serovar konkukian str 97 27
33 reactions and 39 genes.

1. 5-deoxyadenosine nuclosidase (5DOAN)
   5-Deoxyadenosine + Water → 5-deoxyribose + Adenine  (cytosol)

2. acetylornithine transaminase (ACOTA), EC 2.6.1.11
   N(2)-acetyl-L-ornithine + 2-Oxoglutarate ⇌ 2-acetamido-5-oxopentanoate + L-glutamate  (cytosol)
   Genes: 281309.8.4137_7.peg

3. glutamate 5-kinase (GLU5K), EC 2.7.2.11
   ATP + L-glutamate → ADP + L-Glutamate 5-phosphate  (cytosol)
   Genes: 281309.8.2898.peg

4. ornithine transacetylase (ORNTAC), EC 2.3.1.35
   N(2)-acetyl-L-ornithine + L-glutamate ⇌ N-acetyl-L-glutamate(2-) + Ornithine  (cytosol)
   Genes: 281309.8.2185_17.peg

5. acetylglutamate kinase (ACGK), EC 2.7.2.8
   N-acetyl-L-glutamate(2-) + ATP → N-acetyl-L-gamma-glutamyl phosphate(3-) + ADP  (cytosol)
   Genes: 281309.8.4136_19_1.peg

6. ornithine transaminase (ORNTA), EC 2.6.1.13
   2-Oxoglutarate + Ornithine → L-Glutamate 5-semialdehyde + L-glutamate  (cytosol)
   Genes: BT9727_1052

7. Adenosylmethionine Decarboxylase (ADMDC), EC 4.1.1.50
   S-Adenosyl-L-methionine + proton → S-Adenosylmethioninamine + Carbon dioxide  (cytosol)
   Genes: BT9727_4312 or BT9727_4891

8. allophanate hydrolase (ALPHNH), EC 3.5.1.54
   Allophanate + Water + 3 proton → 2 Carbon dioxide + 2 Ammonium  (cytosol)
   Genes: BT9727_2849 and BT9727_2848

9. amidase (AMID), EC 3.5.1.4
   4-Guanidinobutanamide + Water → 4-Guanidinobutanoate + Ammonium  (cytosol)
   Genes: BT9727_3776

10. amidase (AMID2), EC 3.5.1.4
   Water + 2-Phenylacetamide → Ammonium + phenylacetate  (cytosol)
   Genes: BT9727_3776

11. amidase (AMID4), EC 3.5.1.4
   Acetamide + Water → Acetate + Ammonium  (cytosol)
   Genes: BT9727_3776

12. amidase (AMID5), EC 3.5.1.4
   Acrylamide + Water → acrylate + Ammonium  (cytosol)
   Genes: BT9727_3776

13. Arginine deiminase (ARGDA), EC 3.5.3.6
   L-arginine + Water → L-citrulline + Ammonium  (cytosol)
   Genes: BT9727_0341

14. arginine decarboxylase (ARGDC), EC 4.1.1.19
   L-arginine + proton → agmatinium(2+) + Carbon dioxide  (cytosol)
   Genes: BT9727_3707

15. agmatinase (AGMT), EC 3.5.3.11
   agmatinium(2+) + Water → Putrescine + Urea  (cytosol)
   Genes: BT9727_5050

16. Carbamate kinase (CBMKr), EC 2.7.2.2
   ATP + Carbon dioxide + Ammonium ⇌ ADP + Carbamoyl phosphate + 2 proton  (cytosol)
   Genes: BT9727_0344

17. L-Erythro-4-Hydroxyglutamate:2-Oxoglutarate Aminotransferase (EHGLAT), EC 2.6.1.1
   2-Oxoglutarate + erythro-4-hydroxy-L-glutamate(1-) → 4-hydroxy-2-oxoglutarate(2-) + L-glutamate  (cytosol)
   Genes: BT9727_3499 or BT9727_1426 or BT9727_2820

18. methylthioadenosine nucleosidase (MTAN), EC 3.2.2.16
   5-Methylthioadenosine + Water → 5-Methylthio-D-ribose + Adenine  (cytosol)
   Genes: (BT9727_2626 or BT9727_1702 or BT9727_4107 or BT9727_2344 or BT9727_2625) and (BT9727_2626 or BT9727_1702 or BT9727_2344 or BT9727_4107 or BT9727_2625)

19. 5-methylthioribose kinase (MTRK), EC 2.7.1.100
   5-Methylthio-D-ribose + ATP → 5-Methylthio-5-deoxy-D-ribose 1-phosphate + ADP + proton  (cytosol)
   Genes: BT9727_0315 or BT9727_3775

20. 5-Methylthioribose-1-Phosphate Isomerase (MTRI), EC 5.3.1.23
   5-Methylthio-5-deoxy-D-ribose 1-phosphate ⇌ 5-Methylthio-5-deoxy-D-ribulose 1-phosphate  (cytosol)
   Genes: BT9727_0316 or BT9727_3774

21. 5-Methylthio-5-Deoxy-D-Ribulose 1-Phosphate Dehydratase (MDRPD), EC 4.2.1.109
   5-Methylthio-5-deoxy-D-ribulose 1-phosphate → 2,3-diketo-5-methylthio-1-phosphopentane + Water  (cytosol)
   Genes: BT9727_3780

22. Nitric Oxide Synthase (Intermediate Forming) (NOS1), EC 1.14.13.39
   L-arginine + proton + Nicotinamide adenine dinucleotide phosphate - reduced + O2 → Water + Nicotinamide adenine dinucleotide phosphate + N-(omega)-Hydroxyarginine  (cytosol)
   Genes: BT9727_5126

23. N-(omega)-Hydroxyarginine,NADPH:oxygen oxidoreductase (nitric-oxide-forming) (NWHARGOX), EC 1.14.13.165
   Nicotinamide adenine dinucleotide phosphate - reduced + 2 N-(omega)-Hydroxyarginine + 2 O2 → 2 L-citrulline + 2 Water + proton + Nicotinamide adenine dinucleotide phosphate + 2 Nitric oxide  (cytosol)
   Genes: BT9727_5126

24. L-ProlineNADP+ 5-oxidoreductase (P5CRyr), EC 1.5.1.2
   Nicotinamide adenine dinucleotide phosphate + L-proline ⇌ 1-Pyrroline-5-carboxylate + 2 proton + Nicotinamide adenine dinucleotide phosphate - reduced  (cytosol)
   Genes: (BT9727_2899 or BT9727_3883 or BT9727_0185 or BT9727_2732) or BT9727_4063

25. L-Proline,2-oxoglutarate:oxygen oxidoreductase (4-hydroxylating) (PAOOX), EC 1.14.11.2
   2-Oxoglutarate + O2 + L-proline → trans-4-hydroxy-L-proline + Carbon dioxide + Succinate  (cytosol)
   Genes: BT9727_3978

26. trans-4-Hydroxy-L-proline 2-epimerase (4HPROI), EC 5.1.1.8
   trans-4-hydroxy-L-proline ⇌ cis-4-Hydroxy-D-proline  (cytosol)
   Genes: BT9727_2594

27. cis-4-Hydroxy-D-proline:oxygen oxidoreductase (deaminating) (4HPROOX), EC 1.4.3.3
   cis-4-Hydroxy-D-proline + O2 → 1-Pyrroline-4-hydroxy-2-carboxylate + Hydrogen peroxide + proton  (cytosol)
   Genes: BT9727_2595

28. 1-Pyrroline-4-hydroxy-2-carboxylate aminohydrolase (decyclizing) (1P4H2CBXLAH), EC 3.5.4.22
   1-Pyrroline-4-hydroxy-2-carboxylate + Water + proton ⇌ 2,5-Dioxopentanoate + Ammonium  (cytosol)
   Genes: BT9727_2592

29. Proline dehydrogenase (trans-4-Hydroxy-L-proline) (PROD3), EC 1.5.99.8
   trans-4-hydroxy-L-proline + Flavin adenine dinucleotide oxidized ⇌ L-1-Pyrroline-3-hydroxy-5-carboxylate + Flavin adenine dinucleotide reduced + proton  (cytosol)
   Genes: BT9727_4721

30. L-ProlineNAD+ 5-Oxidoreductase (PRO1x), EC 1.5.1.2, 1.5.99.8
   Nicotinamide adenine dinucleotide + L-proline → 1-Pyrroline-5-carboxylate + 2 proton + Nicotinamide adenine dinucleotide - reduced  (cytosol)
   Genes: BT9727_2899 or BT9727_3883 or BT9727_0185 or BT9727_2732

31. Proline Dehydrogenase (PROD2), EC 1.5.-.-, 1.5.99.8
   Flavin adenine dinucleotide oxidized + L-proline → 1-Pyrroline-5-carboxylate + Flavin adenine dinucleotide reduced + proton  (cytosol)
   Genes: BT9727_4721

32. Spermidine acetyltransferase (SPMDAT1), EC 2.3.1.57
   Acetyl-CoA + Spermidine → N(1)-acetylspermidinium(2+) + Coenzyme A + proton  (cytosol)
   Genes: BT9727_4788

33. Spermidine acetyltransferase (N8) (SPMDAT2), EC 2.3.1.57, 2.6.1.29
   Acetyl-CoA + Spermidine → Coenzyme A + proton + N(8)-acetylspermidinium(2+)  (cytosol)
   Genes: BT9727_4788

Genes: BT9727_2592, BT9727_2594, BT9727_2595, 281309.8.4136_19_1.peg, 281309.8.4137_7.peg, BT9727_4312, BT9727_4891, BT9727_5050, BT9727_2849, BT9727_2848, BT9727_3776, BT9727_0341, BT9727_3707, BT9727_0344, BT9727_3499, BT9727_1426, BT9727_2820, 281309.8.2898.peg, BT9727_3780, BT9727_2626, BT9727_1702, BT9727_4107, BT9727_2344, BT9727_2625, BT9727_0316, BT9727_3774, BT9727_0315, BT9727_3775, BT9727_5126, BT9727_1052, 281309.8.2185_17.peg, BT9727_2899, BT9727_3883, BT9727_0185, BT9727_2732, BT9727_4063, BT9727_3978, BT9727_4721, BT9727_4788